One subsystem of KBase model GCF_000008325.1, a genome-scale metabolic model of Methylococcus capsulatus str. Bath: 11 reactions and 16 genes.
The model file names no subsystems; reactions are grouped by the subsystem or pathway that their identifiers have in BiGG, VMH, KEGG or MetaCyc, so a group may be only a fragment of its pathway.

reaction | equation | compartment | EC | gene rule | PMID
L-Aspartic acid:oxygen oxidoreductase (deaminating) | H2O + O2 + L-Aspartate -> NH3 + H2O2 + Oxaloacetate | cytosol | 1.4.3.16, 1.4.3.2 | nadB [MCA_RS07245] | -
L-Aspartate:2-oxoglutarate aminotransferase | 2-Oxoglutarate + L-Aspartate <-> L-Glutamate + Oxaloacetate | cytosol | 2.6.1.1 | MCA_RS10785 and MCA_RS06290 | -
L-glutamine:D-fructose-6-phosphate isomerase (deaminating) | L-Glutamine + D-fructose-6-phosphate <-> L-Glutamate + D-Glucosamine phosphate | cytosol | 2.6.1.16 | glmS [MCA_RS00075] | -
L-Glutamate:NAD+ oxidoreductase (deaminating) | H2O + NAD + L-Glutamate <-> NADH + NH3 + 2-Oxoglutarate + H+ | cytosol | 1.4.1.2, 1.4.1.3, 1.4.1.4 | MCA_RS08290 | -
L-Glutamate:NADP+ oxidoreductase (transaminating) | NADP + 2 L-Glutamate <-> NADPH + 2-Oxoglutarate + L-Glutamine + H+ | cytosol | 1.4.1.13 | gltB [MCA_RS09975] and MCA_RS01650 and MCA_RS09980 | -
L-aspartate:L-glutamine amido-ligase (AMP-forming) | H2O + ATP + L-Aspartate + L-Glutamine -> PPi + AMP + L-Glutamate + 2 H+ + L-Asparagine | cytosol | 6.3.5.4 | asnB [MCA_RS10400] and asnB [MCA_RS02355] and MCA_RS04365 and asnB [MCA_RS02680] and MCA_RS04370 | -
L-Glutamate:ammonia ligase (ADP-forming) | ATP + NH3 + L-Glutamate -> ADP + Phosphate + L-Glutamine + H+ | cytosol | 6.3.1.2 | glnA [MCA_RS08255] | -
L-Glutamine amidohydrolase | H2O + L-Glutamine -> NH3 + L-Glutamate | cytosol | 3.5.1.2, 3.5.1.38, 6.3.5.4 | MCA_RS04755 | -
L-Alanine:NAD+ oxidoreductase (deaminating) | H2O + NAD + L-Alanine <-> NADH + NH3 + Pyruvate + H+ | cytosol | 1.4.1.1 | ald [MCA_RS02795] | -
L-Citrulline:L-aspartate ligase (AMP-forming) | ATP + L-Aspartate + Citrulline <-> PPi + AMP + 2 H+ + L-Argininosuccinate | cytosol | 6.3.4.5 | MCA_RS05410 | -
2-(Nomega-L-arginino)succinate arginine-lyase (fumarate-forming) | L-Argininosuccinate <-> L-Arginine + Fumarate | cytosol | 4.3.2.1 | argH [MCA_RS06155] | -

Genes: nadB, asnB, MCA_RS04365, MCA_RS04370, argH, glmS, MCA_RS08290, glnA, MCA_RS04755, ald, MCA_RS10785, MCA_RS06290, MCA_RS05410, gltB, MCA_RS01650, MCA_RS09980

Subsystem: Alanine, aspartate and glutamate metabolism